Path2Models BMID000000140575: Histidine metabolism
Organism: Cryptobacterium curtum (strain ATCC 700683 / DSM 15641 / 12-3)
1 reaction and 1 gene.
The model assigns no subsystems; reactions are grouped by the KEGG pathway of their KEGG reaction, so a group may be only a fragment of its pathway. Arrows are two-way because the pipeline did not curate directions.

- 2 H(+) + NADH(2-) + imidazole-4-acetate ⇌ imidazole-4-acetaldehyde + H2O + NAD(+) in the intracellular. Imidazole acetaldehyde:NAD+ oxidoreductase (EC 1.2.1.3), encoded by MetaCyc_GH4Z_1363_MONOMER. KEGG R04065.